phospholipid biosynthesis CL(16:1(9Z)/15:0cyclo/18:1(9Z)/15:0cyclo) (PW001460)

Organism: Escherichia coli K-12 MG1655
Source: ECMDB

Proteins:
1-acyl-sn-glycerol-3-phosphate acyltransferase (plsC, b3018, P26647); Acyl carrier protein (acpP, b1094, P0A6A8); CDP-diacylglycerol--glycerol-3-phosphate 3-phosphatidyltransferase (pgsA, b1912, P0ABF8); CDP-diacylglycerol--serine O-phosphatidyltransferase (pssA, b2585, P23830); Cardiolipin synthase C (clsC, b1046, P75919); Glycerol-3-phosphate acyltransferase (plsB, b4041, P0A7A7); Glycerol-3-phosphate dehydrogenase [NAD(P)+] (gpsA, b3608, P0A6S7); Phosphatidate cytidylyltransferase (cdsA, b0175, P0ABG1); Phosphatidylglycerophosphatase A (pgpA, b0418, P18200); Phosphatidylglycerophosphatase B (pgpB, b1278, P0A924); Phosphatidylserine decarboxylase proenzyme (psd, b4160, P0A8K1)

Metabolites:
CDP-DG(19:1(9Z)/18:1(9Z)); CL(16:1(9Z)/15:0cyclo/18:1(9Z)/15:0cyclo); Carbon dioxide; Coenzyme A; Cytidine monophosphate; Cytidine triphosphate; DG(19:1(9Z)/18:1(9Z)/0:0); Dihydroxyacetone phosphate; Ethanolamine; Glycerol 3-phosphate; Hydrogen ion; L-Serine; LPA(18:1(9Z)/0:0); NADP; NADPH; Octadecenoyl-CoA (N-C18:1CoA); PE(15:0/15:0); PG(16:1(9Z)/18:1(9Z)); PGP(18:0/18:0); PGP(18:1(9Z)/18:1(9Z)); PS(16:0/14:1(9Z)); PS(19:iso/18:1(9Z)); Phosphate; Pyrophosphate; Stearoyl-CoA; Water

Reactions of these enzymes among the pathway's metabolites:
1. Dihydroxyacetone phosphate + Hydrogen Ion + NADPH => NADP + Glycerol 3-phosphate; enzyme: Glycerol-3-phosphate dehydrogenase [NAD(P)+] (gpsA)
2. DG(19:1(9Z)/18:1(9Z)/0:0) + Hydrogen Ion + Cytidine triphosphate => Pyrophosphate + CDP-DG(19:1(9Z)/18:1(9Z)); enzyme: Phosphatidate cytidylyltransferase (cdsA)
3. CDP-DG(19:1(9Z)/18:1(9Z)) + Glycerol 3-phosphate => Hydrogen Ion + Cytidine monophosphate + PGP(18:1(9Z)/18:1(9Z)); enzyme: CDP-diacylglycerol--glycerol-3-phosphate 3-phosphatidyltransferase (pgsA)
4. PGP(18:0/18:0) + Water => PG(16:1(9Z)/18:1(9Z)) + Phosphate; enzyme: Phosphatidylglycerophosphatase A (pgpA), Phosphatidylglycerophosphatase B (pgpB)
5. PS(16:0/14:1(9Z)) + Hydrogen Ion => PE(15:0/15:0) + Carbon dioxide; enzyme: Phosphatidylserine decarboxylase proenzyme (psd)